Cardiolipin Biosynthesis CL(i-15:0/i-17:0/23:0/25:0) (PW550114)

Organism: Mus musculus
Category: Metabolic
Propagated by homology from PW477959

Description:
Cardiolipin (CL) is an important component of the inner mitochondrial membrane where it constitutes about 20% of the total lipid composition. It is essential for the optimal function of numerous enzymes that are involved in mitochondrial energy metabolism (Wikipedia). Cardiolipin biosynthesis occurs mainly in the mitochondria, but there also exists an alternative synthesis route for CDP-diacylglycerol that takes place in the endoplasmic reticulum. This second route may supplement this pathway. All membrane-localized enzymes are coloured dark green in the image. First, dihydroxyacetone phosphate (or glycerone phosphate) from glycolysis is used by the cytosolic enzyme glycerol-3-phosphate dehydrogenase [NAD(+)] to synthesize sn-glycerol 3-phosphate. Second, the mitochondrial outer membrane enzyme glycerol-3-phosphate acyltransferase esterifies an acyl-group to the sn-1 position of sn-glycerol 3-phosphate to form 1-acyl-sn-glycerol 3-phosphate (lysophosphatidic acid or LPA). Third, the enzyme 1-acyl-sn-glycerol-3-phosphate acyltransferase converts LPA into phosphatidic acid (PA or 1,2-diacyl-sn-glycerol 3-phosphate) by esterifying an acyl-group to the sn-2 position of the glycerol backbone. PA is then transferred to the inner mitochondrial membrane to continue cardiolipin synthesis. Fourth, magnesium-dependent phosphatidate cytidylyltransferase catalyzes the conversion of PA into CDP-diacylglycerol. Fifth, CDP-diacylglycerol--glycerol-3-phosphate 3-phosphatidyltransferase synthesizes phosphatidylglycerophosphate (PGP). Sixth, phosphatidylglycerophosphatase and protein-tyrosine phosphatase dephosphorylates PGP to form phosphatidylglycerol (PG). Last, cardiolipin synthase catalyzes the synthesis of cardiolipin by transferring a phosphatidyl group from a second CDP-diacylglycerol to PG. It requires a divalent metal cation cofactor.

Reactions among these elements:
1. Dihydroxyacetone phosphate + NADH => Glycerol 3-phosphate + NAD; catalyst: Glycerol-3-phosphate dehydrogenase [NAD(+)], cytoplasmic (Gpd1)
2. Isopentadecanoyl-CoA + Glycerol 3-phosphate => Coenzyme A + LysoPA(i-15:0/0:0); catalyst: Glycerol-3-phosphate acyltransferase

Proteins:
Glycerol-3-phosphate dehydrogenase [NAD(+)], cytoplasmic (Gpd1, P13707); Glycerol-3-phosphate dehydrogenase [NAD(+)], cytoplasmic (Gpd1, Q5DTS5); 1-Acyl-sn-glycerol-3-phosphate acyltransferase epsilon (Agpat5, Q9D1E8); 1-acyl-sn-glycerol-3-phosphate acyltransferase epsilon (Agpat5, Q8CGN6); Phosphatidate cytidylyltransferase 2 (Cds2, Q99L43); Phosphatidate cytidylyltransferase 2 (Cds2, Q6NSU1); CDP-diacylglycerol--glycerol-3-phosphate 3-phosphatidyltransferase, mitochondrial (Pgs1, Q8BHF7); CDP-diacylglycerol--glycerol-3-phosphate 3-phosphatidyltransferase, mitochondrial (Pgs1, Q8R4R7); Phosphatidylglycerophosphatase and protein-tyrosine phosphatase 1 (Ptpmt1, Q66GT5); Phosphatidylglycerophosphatase and protein-tyrosine phosphatase 1 (Ptpmt1, Q9D622); Glycerol-3-phosphate acyltransferase; Cardiolipin synthase

Genes in the diagram:
Gpam, Crls1

Metabolites:
CDP-DG(i-15:0/i-17:0); Coenzyme A; Cytidine monophosphate; Cytidine triphosphate; Dihydroxyacetone phosphate; Glycerol 3-phosphate; Hydrogen Ion; Isoheptadecanoyl-CoA; Isopentadecanoyl-CoA; LysoPA(i-15:0/0:0); NAD; NADH; PA(i-15:0/i-17:0); PG(16:0/16:0); Phosphate; Pyrophosphate; Water